One subsystem of Azoarcus_sp._EbN1_SEED_model (yw595/SEED), a genome-scale metabolic model of Aromatoleum aromaticum EbN1: 10 reactions and 17 genes.

reaction | equation | compartment | EC | gene rule | PMID
(S)-3-Hydroxy-3-methylglutaryl-CoA hydro-lyase | HMG-CoA ⇌ H2O + 3-Methylglutaconyl-CoA | cytosol | 4.2.1.18 | peg.2371 | -
3-Methylcrotonoyl-CoA:carbon-dioxide ligase (ADP-forming) | ATP + H2CO3 + Dimethylacryloyl-CoA ⇌ ADP + Phosphate + H+ + 3-Methylglutaconyl-CoA | cytosol | 6.4.1.4 | peg.2533 and peg.2555 | -
L-Leucine:2-oxoglutarate aminotransferase | 2-Oxoglutarate + L-Leucine ⇌ L-Glutamate + 4MOP | cytosol | 2.6.1.6 | peg.1458 | -
rxn07432 | TPP + H+ + 4MOP → CO2 + 3-Methyl-1-hydroxybutyl-TPP | cytosol | 1.2.4.4 | peg.1482 and peg.1483 | -
rxn07433 | Lipoamide + 3-Methyl-1-hydroxybutyl-TPP ⇌ TPP + S-(3-Methylbutanoyl)-dihydrolipoamide-E | cytosol | 1.2.4.4 | peg.1482 and peg.1483 | -
3-methylbutanoyl-CoA:enzyme N6-(dihydrolipoyl)lysine | Dihydrolipoamide + Isovaleryl-CoA ⇌ CoA + S-(3-Methylbutanoyl)-dihydrolipoamide-E | cytosol | 2.3.1.168 | peg.1484 | -
(S)-3-Hydroxy-3-methylglutaryl-CoA acetoacetate-lyase | HMG-CoA ⇌ Acetyl-CoA + Acetoacetate | cytosol | 4.1.3.4 | peg.2535 | -
Succinyl-CoA:3-oxo-acid CoA-transferase | Succinyl-CoA + Acetoacetate ⇌ Succinate + Acetoacetyl-CoA | cytosol | 2.8.3.5 | peg.2559 and peg.2560 | -
Acetoacetate:CoA ligase (AMP-forming) | ATP + CoA + H+ + Acetoacetate → PPi + AMP + Acetoacetyl-CoA | cytosol | 6.2.1.16 | (peg.11) or (peg.2534) or (peg.2537) or (peg.2558) or (peg.3273) | -
3-Methylbutanoyl-CoA:(acceptor) 2,3-oxidoreductase | FAD + Isovaleryl-CoA ⇌ FADH2 + Dimethylacryloyl-CoA | cytosol | 1.3.99.3 | (peg.2370) or (peg.2532) | -

Genes: peg.2533, peg.2555, peg.2371, peg.1482, peg.1483, peg.2559, peg.2560, peg.1458, peg.2535, peg.2370, peg.2532, peg.1484, peg.11, peg.2534, peg.2537, peg.2558, peg.3273

Subsystem: Leucine Degradation and HMG-CoA Metabolism